One subsystem of ModelinRefCondition_pqh2 (SystemsBioinformatics/cbmpy), a genome-scale metabolic model of an organism or community that the file does not name: 11 reactions.
The model file names no subsystems; reactions are grouped by the subsystem or pathway that their identifiers have in BiGG, VMH, KEGG or MetaCyc, so a group may be only a fragment of its pathway.

1. iron (II) transport via ABC system (periplasm)
   ATP [cytosol] + H2O [cytosol] + Fe2+ [periplasm] -> ADP [cytosol] + H+ [cytosol] + Phosphate [cytosol] + Fe2+ [cytosol]

2. Cobalt (Co+2) ABC transporter (periplasm)
   ATP [cytosol] + H2O [cytosol] + Co2+ [cytosol] -> ADP [cytosol] + H+ [cytosol] + Phosphate [cytosol] + Co2+ [periplasm]

3. sulfate transport via ABC system (periplasm), EC 3.6.3.25
   ATP [cytosol] + H2O [cytosol] + Sulfate [periplasm] -> ADP [cytosol] + H+ [cytosol] + Phosphate [cytosol] + Sulfate [cytosol]

4. sodium transport out via proton antiport (cytoplasm to periplasm)
   H+ [periplasm] + Sodium [cytosol] <-> H+ [cytosol] + Sodium [periplasm]

5. phosphate transport via ABC system (uptake, periplasm), EC 3.6.3.27
   ATP [cytosol] + H2O [cytosol] + Phosphate [periplasm] -> ADP [cytosol] + H+ [cytosol] + 2 Phosphate [cytosol]

6. ammonia ireversible transport (periplasm)
   H+ [periplasm] + Ammonium [periplasm] -> H+ [cytosol] + Ammonium [cytosol]

7. calcium (Ca+2) transport out via proton antiport (periplasm)
   H+ [periplasm] + Calcium [cytosol] -> H+ [cytosol] + Calcium [periplasm]

8. magnesium (+2) transport in via P-type Atpase
   ATP [cytosol] + H2O [cytosol] + magnesium [periplasm] -> ADP [cytosol] + H+ [cytosol] + Phosphate [cytosol] + magnesium [cytosol]

9. molybdate transport via ABC system (periplasm), EC 3.6.3.29
   ATP [cytosol] + H2O [cytosol] + Molybdate [periplasm] -> ADP [cytosol] + H+ [cytosol] + Phosphate [cytosol] + Molybdate [cytosol]

10. Zinc (Zn+2) ABC transporter (periplasm), EC 3.6.3.5
   ATP [cytosol] + H2O [cytosol] + Zinc [cytosol] -> ADP [cytosol] + H+ [cytosol] + Phosphate [cytosol] + Zinc [periplasm]

11. zinc (Zn+2) transport via ABC system (periplasm), EC 3.6.3.5
   ATP [cytosol] + H2O [cytosol] + Zinc [periplasm] -> ADP [cytosol] + H+ [cytosol] + Phosphate [cytosol] + Zinc [cytosol]

Subsystem: Inorganic Ion Transport and Metabolism